Transport, Vacuolar in Idiomarina piscisalsi
Subsystem of KBase model GCF_002211765.1, a genome-scale metabolic model of Idiomarina piscisalsi. It holds 3 reactions and 2 genes.
The model file names no subsystems; reactions are grouped by the subsystem or pathway that their identifiers have in BiGG, VMH, KEGG or MetaCyc, so a group may be only a fragment of its pathway.

1. H2Ot5 (rxn05319_c0)
   H2O [cytosol] => H2O [extracellular space]

2. GLUt2 (rxn05297_c0)
   L-Glutamate [extracellular space] + H+ [extracellular space] <=> L-Glutamate [cytosol] + H+ [cytosol]
   Genes: CEW91_RS01605

3. L-lysine transport out via proton antiport reversible (rxn05305_c0)
   L-Lysine [cytosol] + H+ [extracellular space] <=> L-Lysine [extracellular space] + H+ [cytosol]
   Genes: CEW91_RS00455

Genes: CEW91_RS01605, CEW91_RS00455